Path2Models BMID000000141167: Penicillin and cephalosporin biosynthesis
Organism: Thermobifida fusca (strain YX)
1 reaction and 2 genes.
The model assigns no subsystems; reactions are grouped by the KEGG pathway of their KEGG reaction, so a group may be only a fragment of its pathway. Arrows are two-way because the pipeline did not curate directions.

- H2O + penicillin <-> 6-aminopenicillanic acid zwitterion + fatty acid anion in the intracellular. Penicillin amidohydrolase (EC 3.5.1.11), encoded by TFU_RS08105 or MetaCyc_GI42_1648_MONOMER.